AGORA2 Bacillus mycoides AH621: Selenoamino acid metabolism
Organism: Bacillus mycoides AH621
4 reactions and 21 genes.

1. Cystathionine Gamma-Lyase (HMR_7137), EC 4.4.1.1
   H2O + selenomethionine <-> 2-Oxobutanoate + Methaneselenol + Ammonium  (cytosol)
   Genes: 526972.3.5154.peg

2. Se-Adenosylselenohomocysteine Hydrolase (SEAHCYSHYD), EC 3.3.1.1
   H2O + Se-Adenosylselenohomocysteine -> Adenosine + Selenohomocysteine  (cytosol)
   Genes: WP_002011914.1 or WP_002009622.1 or BCERE0007_RS13080 or WP_002011612.1 or BCERE0007_RS19595 or BCERE0007_RS01445 or WP_033715574.1 or WP_002011048.1 or WP_002012770.1 or WP_002013428.1 or BCERE0007_RS07590 or BCERE0007_RS04635 or BCERE0007_RS13085 or WP_002012695.1

3. Selanocystathionine Beta-Synthase (SELCYSTS), EC 4.2.1.22
   Selenohomocysteine + L-serine -> H2O + Selenocystathionine  (cytosol)
   Genes: BCERE0007_RS20140

4. selenocysteine synthase (SELCYSS), EC 2.9.1.1
   Selenophosphate + L-Seryl-tRNA(Sec) -> H+ + phosphate + L-Selenocysteinyl-tRNA(Sec)  (cytosol)
   Genes: BCERE0007_RS23655 or WP_002016061.1 or WP_002165264.1 or BCERE0007_RS16070 or WP_002010139.1

Genes: 526972.3.5154.peg, WP_002011914.1, WP_002009622.1, BCERE0007_RS13080, WP_002011612.1, BCERE0007_RS19595, BCERE0007_RS01445, WP_033715574.1, WP_002011048.1, WP_002012770.1, WP_002013428.1, BCERE0007_RS07590, BCERE0007_RS04635, BCERE0007_RS13085, WP_002012695.1, BCERE0007_RS23655, WP_002016061.1, WP_002165264.1, BCERE0007_RS16070, WP_002010139.1, BCERE0007_RS20140